One subsystem of P. pastoris model iMT1026 v3 (ymorningrock/ferulic-acid-tolerance), a genome-scale metabolic model of Komagataella phaffii GS115: 13 reactions and 19 genes.

1. N-glycan contribution to mannan and chitin
   (GlcNAc)2(Man)9(Asn)1 -> 9 Mannan + 2 Chitin (monomer)  (Golgi Apparatus)

2. O-glycan contribution to mannan
   (Man)3 (Ser/Thr)1 -> 3 Mannan  (Golgi Apparatus)

3. alpha,alpha-trehalase (vacuolar), EC 3.2.1.28
   H2O + Trehalose -> 2 D-Glucose  (vacuole)

4. 1,6-beta-glucan synthase
   UDP-glucose -> H+ + UDP + 1,6-beta-D-Glucan  (cytosol)
   Genes: PAS_chr4_0508 or PAS_chr3_0929

5. glucan 1,4-alpha-glucosidase, vacuole
   H2O + Glycogen -> D-Glucose  (vacuole)
   Genes: PAS_chr4_0579

6. alpha,alpha-trehalase, extracellular, EC 3.2.1.28
   H2O + Trehalose -> 2 D-Glucose  (extracellular space)
   Genes: PAS_chr4_0342

7. 1,3-beta-glucan synthase, EC 2.4.1.34
   UDP-glucose -> H+ + UDP + 1,3-beta-D-Glucan  (cytosol)
   Genes: PAS_chr3_0306 or (PAS_chr1-3_0225 and PAS_chr3_0602) or (PAS_chr2-1_0263 and PAS_chr3_0602) or (PAS_chr2-1_0661 and PAS_chr3_0602) or PAS_chr1-3_0226 or PAS_chr3_0184

8. glycogen synthase (UDPGlc), EC 2.4.1.11
   UDP-glucose -> H+ + UDP + Glycogen  (cytosol)
   Genes: PAS_chr4_0847 or PAS_chr3_0781

9. glucan 1,4-alpha-glucosidase, EC 3.2.1.33
   H2O + Glycogen -> D-Glucose  (cytosol)
   Genes: PAS_chr4_0579 or PAS_chr2-2_0437

10. glycogen phosphorylase, EC 2.4.1.1
   Phosphate + Glycogen -> alpha-D-Glucose 1-phosphate  (cytosol)
   Genes: PAS_chr2-1_0173

11. alpha,alpha-trehalose-phosphate synthase (UDP-forming), EC 2.4.1.15
   UDP-glucose + alpha-D-Glucose 6-phosphate -> H+ + UDP + alpha,alpha'-Trehalose 6-phosphate  (cytosol)
   Genes: PAS_c131_0017 and PAS_chr1-3_0054 and PAS_chr2-1_0739

12. trehalose-phosphatase, EC 3.1.3.12
   H2O + alpha,alpha'-Trehalose 6-phosphate -> Phosphate + Trehalose  (cytosol)
   Genes: PAS_c131_0017 and PAS_chr1-3_0054 and PAS_chr2-1_0739

13. alpha,alpha-trehalase, EC 3.2.1.28
   H2O + Trehalose -> 2 D-Glucose  (cytosol)
   Genes: PAS_chr4_0816

Genes: PAS_chr4_0508, PAS_chr3_0929, PAS_chr4_0579, PAS_chr4_0342, PAS_chr3_0306, PAS_chr1-3_0225, PAS_chr3_0602, PAS_chr2-1_0263, PAS_chr2-1_0661, PAS_chr1-3_0226, PAS_chr3_0184, PAS_chr2-2_0437, PAS_chr2-1_0173, PAS_chr4_0847, PAS_chr3_0781, PAS_c131_0017, PAS_chr1-3_0054, PAS_chr2-1_0739, PAS_chr4_0816

Subsystem: Carbohydrate metabolism